Pathway: Nitrogen cycle - Prodigiosinella confusarubida ATCC 39006
KEGG pathway sera01310
Organism: Prodigiosinella confusarubida ATCC 39006 (Prokaryotes > Bacteria > Enterobacteria > Prodigiosinella)
Genes are placed on KEGG's reference pathway by orthology. The organism may not use every step.
Class: Pathway map

## Assimilatory nitrate reduction, nitrate => ammonia (module M00531, complete in this genome)
1. Nitrate => Nitrite. Nitrite + Acceptor + H2O <=> Nitrate + Reduced acceptor (R00798, EC 1.7.99.-). Catalysed by nitrate reductase / nitrite oxidoreductase, alpha subunit: Ser39006_012610; nitrate reductase / nitrite oxidoreductase, beta subunit: narH (Ser39006_012615); assimilatory nitrate reductase catalytic subunit: Ser39006_019335; nitrate reductase gamma subunit: narI (Ser39006_012625).
2. Nitrite => Ammonia. Ammonia + 3 NAD+ + 2 H2O <=> Nitrite + 3 NADH + 3 H+ (R00787, EC 1.7.1.4). Catalysed by nitrite reductase [NAD(P)H]: nirD (Ser39006_019340). Alternatively: Ammonia + 3 NADP+ + 2 H2O <=> Nitrite + 3 NADPH + 3 H+ (R00789, EC 1.7.1.4). Catalysed by nitrite reductase [NAD(P)H]: nirD.

## Further reactions
- Nitrogen => Ammonia. 16 ATP + Nitrogen + 8 Reduced ferredoxin + 8 H+ + 16 H2O <=> 16 Orthophosphate + 16 ADP + 8 Oxidized ferredoxin + 2 Ammonia + Hydrogen (R05185, EC 1.18.6.1). Catalysed by nitrogenase molybdenum-iron protein alpha chain: nifD (Ser39006_005335); nitrogenase iron protein NifH: nifH (Ser39006_005330); nitrogenase molybdenum-iron protein beta chain: nifK (Ser39006_005340).
- Nitrate => Nitrite. Nitrate + Hydroquinone <=> Nitrite + Quinone + H2O (R09497, EC 1.7.5.1). Catalysed by nitrate reductase / nitrite oxidoreductase, alpha subunit: Ser39006_012610; nitrate reductase / nitrite oxidoreductase, beta subunit: narH; nitrate reductase gamma subunit: narI.

## Modules complete in this genome
- Assimilatory nitrate reduction, nitrate => ammonia (M00531)
- Nitrogen fixation, nitrogen => ammonia (M00175)
